Pathway: Base excision repair - Candidate division Kazan bacterium GW2011_GWA1_50_15
KEGG pathway bgw03410
Organism: Candidate division Kazan bacterium GW2011_GWA1_50_15 (Prokaryotes > Bacteria > Bacteria incertae sedis > Bacteria candidate phyla)
Genes are placed on KEGG's reference pathway by orthology. The organism may not use every step.
Class: Genetic Information Processing > Replication and repair

Base excision repair (BER) is the predominant DNA damage repair pathway for the processing of small base lesions, derived from oxidation and alkylation damages. BER is normally defined as DNA repair initiated by lesion-specific DNA glycosylases and completed by either of the two sub-pathways: short-patch BER where only one nucleotide is replaced and long-patch BER where 2-13 nucleotides are replaced. Each sub-pathway of BER relies on the formation of protein complexes that assemble at the site of the DNA lesion and facilitate repair in a coordinated fashion. This process of complex formation appears to provide an increase in specificity and efficiency to the BER pathway, thereby facilitating the maintenance of genome integrity by preventing the accumulation of highly toxic repair intermediates.

Genes:
  VE98_C0001G0546: formamidopyrimidine-DNA glycosylase, formamidopyrimidine-DNA glycosylase [K10563; EC 3.2.2.23, 4.2.99.18]
  VE98_C0001G0524: phage SPO1 DNA polymerase-related protein, DNA polymerase bacteriophage-type [K21929; EC 3.2.2.27]
  VE98_C0001G0250: apurinic endonuclease APN1 [K01151; EC 3.1.21.2]
  ligA (VE98_C0001G0224): NAD-dependent DNA ligase, DNA ligase (NAD+) [K01972; EC 6.5.1.2]
